Pathway: Glycerophospholipid metabolism - Acinetobacter baumannii LAC-4
KEGG pathway abal00564
Organism: Acinetobacter baumannii LAC-4 (Prokaryotes > Bacteria > other Gammaproteobacteria > Acinetobacter)
The steps and any description are KEGG's general ones. This genome's genes are matched to them by orthology.
Class: Metabolism > Lipid metabolism

## Phosphatidylethanolamine (PE) biosynthesis, PA => PS => PE (module M00093, complete in this genome)
1) Phosphatidate => CDP-diacylglycerol. CTP + Phosphatidate <=> Diphosphate + CDP-diacylglycerol (R01799, EC 2.7.7.41). Catalysed by phosphatidate cytidylyltransferase: ABLAC_15940.
2) CDP-diacylglycerol => Phosphatidylserine. CDP-diacylglycerol + L-Serine <=> CMP + Phosphatidylserine (R01800, EC 2.7.8.8). Catalysed by CDP-diacylglycerol---serine O-phosphatidyltransferase: ABLAC_04940.
3) Phosphatidylserine => Phosphatidylethanolamine. Phosphatidylserine <=> Phosphatidylethanolamine + CO2 (R02055, EC 4.1.1.65). Catalysed by phosphatidylserine decarboxylase: ABLAC_00970.

## Further reactions
  1,2-Diacyl-sn-glycerol => Phosphatidate. ATP + 1,2-Diacyl-sn-glycerol <=> ADP + Phosphatidate (R02240, EC 2.7.1.107). Catalysed by diacylglycerol kinase (ATP): ABLAC_08340.
  Phosphatidylcholine => Choline phosphate + 1,2-Diacyl-sn-glycerol. Phosphatidylcholine + H2O <=> 1,2-Diacyl-sn-glycerol + Choline phosphate (R01312, EC 3.1.4.3). Catalysed by phospholipase C: ABLAC_37210, ABLAC_14730.
  Phosphatidylcholine => 1-Acyl-sn-glycero-3-phosphocholine. Phosphatidylcholine + H2O <=> 1-Acyl-sn-glycero-3-phosphocholine + Fatty acid (R01315, EC 3.1.1.4). Catalysed by phospholipase A1/A2: ABLAC_27920.
  Phosphatidylcholine => 2-Acyl-sn-glycero-3-phosphocholine. Phosphatidylcholine + H2O <=> 2-Acyl-sn-glycero-3-phosphocholine + Fatty acid (R01316, EC 3.1.1.32). Catalysed by phospholipase A1/A2: ABLAC_27920.
  sn-Glycero-3-phosphocholine => sn-Glycerol 3-phosphate + Choline. sn-Glycero-3-phosphocholine + H2O <=> Choline + sn-Glycerol 3-phosphate (R01030, EC 3.1.4.46). Catalysed by glycerophosphoryl diester phosphodiesterase: ABLAC_08360, ABLAC_06050.
  sn-Glycerol 3-phosphate <=> Glycerone phosphate. sn-Glycerol 3-phosphate + NAD+ <=> Glycerone phosphate + NADH + H+ (R00842, EC 1.1.1.94). Catalysed by glycerol-3-phosphate dehydrogenase (NAD(P)+): ABLAC_12460.
  sn-Glycerol 3-phosphate <=> Glycerone phosphate. sn-Glycerol 3-phosphate + NADP+ <=> Glycerone phosphate + NADPH + H+ (R00844, EC 1.1.1.94). Catalysed by glycerol-3-phosphate dehydrogenase (NAD(P)+): ABLAC_12460.
  sn-Glycerol 3-phosphate <=> Glycerone phosphate. sn-Glycerol 3-phosphate + FAD <=> Glycerone phosphate + FADH2 (R00848, EC 1.1.5.3). Catalysed by glycerol-3-phosphate dehydrogenase: ABLAC_08280.
  sn-Glycerol 3-phosphate => 1-Acyl-sn-glycerol 3-phosphate. sn-Glycerol 3-phosphate + Acyl-CoA <=> 1-Acyl-sn-glycerol 3-phosphate + CoA (R00851, EC 2.3.1.15). Catalysed by glycerol-3-phosphate O-acyltransferase: ABLAC_04180.
  Phosphatidylserine => 2-Acyl-sn-glycero-3-phosphoserine. Phosphatidylserine + H2O <=> 2-Acyl-sn-glycero-3-phosphoserine + Fatty acid (R04034, EC 3.1.1.32). Catalysed by phospholipase A1/A2: ABLAC_27920.
  Phosphatidylethanolamine => Ethanolamine phosphate + 1,2-Diacyl-sn-glycerol. Phosphatidylethanolamine + H2O <=> 1,2-Diacyl-sn-glycerol + Ethanolamine phosphate (R02052, EC 3.1.4.3). Catalysed by phospholipase C: ABLAC_37210, ABLAC_14730.
  Ethanolamine <=> Acetaldehyde. Ethanolamine <=> Acetaldehyde + Ammonia (R00749, EC 4.3.1.7). Catalysed by ethanolamine ammonia-lyase large subunit: ABLAC_14100; ethanolamine ammonia-lyase small subunit: ABLAC_14090.
  Phosphatidylethanolamine => 1-Acyl-sn-glycero-3-phosphoethanolamine. Phosphatidylethanolamine + H2O <=> 1-Acyl-sn-glycero-3-phosphoethanolamine + Fatty acid (R02053, EC 3.1.1.4). Catalysed by phospholipase A1/A2: ABLAC_27920.
  sn-Glycero-3-phosphoethanolamine => Ethanolamine + sn-Glycerol 3-phosphate. sn-Glycero-3-phosphoethanolamine + H2O <=> Ethanolamine + sn-Glycerol 3-phosphate (R01470, EC 3.1.4.46). Catalysed by glycerophosphoryl diester phosphodiesterase: ABLAC_08360, ABLAC_06050.
  Phosphatidylethanolamine => 2-Acyl-sn-glycero-3-phosphoethanolamine. Phosphatidylethanolamine + H2O <=> 2-Acyl-sn-glycero-3-phosphoethanolamine + Fatty acid (R02054, EC 3.1.1.32). Catalysed by phospholipase A1/A2: ABLAC_27920.
  CDP-diacylglycerol => Phosphatidylglycerophosphate. CDP-diacylglycerol + sn-Glycerol 3-phosphate <=> CMP + Phosphatidylglycerophosphate (R01801, EC 2.7.8.5). Catalysed by CDP-diacylglycerol---glycerol-3-phosphate 3-phosphatidyltransferase: ABLAC_34750.
  Phosphatidylglycerophosphate => Phosphatidylglycerol. Phosphatidylglycerophosphate + H2O <=> Phosphatidylglycerol + Orthophosphate (R02029, EC 3.1.3.27). Catalysed by phosphatidylglycerophosphatase A: ABLAC_00850; phosphatidylglycerophosphatase C: ABLAC_01330.
  Phosphatidylglycerol => 1,2-Diacyl-sn-glycerol + 1,2-Diacyl-sn-glycerol. Phosphatidylglycerol + H2O <=> 1,2-Diacyl-sn-glycerol + sn-Glycerol 3-phosphate (R02027, EC 3.1.4.3). Catalysed by phospholipase C: ABLAC_37210, ABLAC_14730.
  Phosphatidylglycerol => Cardiolipin. Phosphatidylglycerol + Phosphatidylethanolamine <=> Cardiolipin + Ethanolamine (R11062, EC 2.7.8.-). Catalysed by cardiolipin synthase C: ABLAC_05150, ABLAC_26200, ABLAC_26160.

## Modules complete in this genome
  Phosphatidylethanolamine (PE) biosynthesis, PA => PS => PE (M00093)
